Reactions with no subsystem in Enterococcus faecalis 12030
Subsystem of AGORA2 Enterococcus faecalis 12030, a genome-scale metabolic model of Enterococcus faecalis 12030, version 2.01. It holds 11 reactions and 10 genes.

1. ATP synthase (four protons for one ATP) (ATPS4), EC 3.6.3.14
   ADP [cytosol] + 4 proton [extracellular space] + hydrogenphosphate [cytosol] -> ATP [cytosol] + Water [cytosol] + 3 proton [cytosol]
   Genes: WM5_RS16885 and unknown genes and WM5_RS16890 and WM5_RS16880 and WM5_RS16875 and unknown gene and WM5_RS16895 and unknown gene

2. cytochrome oxidase bd (ubiquinol-8: 2 protons) (CYTBD), EC 1.10.3.14
   2 proton [cytosol] + 0.5 O2 [cytosol] + Ubiquinol-8 [cytosol] -> Water [cytosol] + 2 proton [extracellular space] + Ubiquinone-8 [cytosol]
   Genes: 1169282.3.2354_19.peg or 1169282.3.2355.peg

3. frdo (FRDO), EC 1.18.1.2
   Reduced ferredoxin + Nicotinamide adenine dinucleotide phosphate -> Oxidized ferredoxin + proton + Nicotinamide adenine dinucleotide phosphate - reduced  (cytosol)

4. hydrogenase (ubiquinone-8: 2 protons) (HYD1), EC 1.12.99.6
   Hydrogen [cytosol] + 2 proton [cytosol] + Ubiquinone-8 [cytosol] -> 2 proton [extracellular space] + Ubiquinol-8 [cytosol]
   Genes: unknown genes and WM5_RS15280 and unknown genes

5. NADH dehydrogenase (ubiquinone-8 ) (NADH5), EC 1.6.5.3
   proton + Nicotinamide adenine dinucleotide - reduced + Ubiquinone-8 -> Nicotinamide adenine dinucleotide + Ubiquinol-8  (cytosol)
   Genes: WM5_RS05310 or WM5_RS15250

6. cytochrome oxidase bd (menaquinol-8: 2 protons) (CYTBD2), EC 1.10.3.12
   2 proton [cytosol] + Menaquinol 8 [cytosol] + 0.5 O2 [cytosol] -> Water [cytosol] + 2 proton [extracellular space] + Menaquinone 8 [cytosol]
   Genes: 1169282.3.2354_19.peg or 1169282.3.2355.peg

7. NADH dehydrogenase (menaquinone-8 & 0 protons) (NADH10), EC 1.6.5.3
   proton + Menaquinone 8 + Nicotinamide adenine dinucleotide - reduced -> Menaquinol 8 + Nicotinamide adenine dinucleotide  (cytosol)
   Genes: WM5_RS15250 or WM5_RS05310

8. Trimethylamine N-oxide reductase (menaquinol 8) (TMAOR1), EC 1.6.6.9
   proton + Menaquinol 8 + Trimethylamine N-oxide -> Water + Menaquinone 8 + trimethylamine  (cytosol)

9. bio1
   0.0079397 10-Formyltetrahydrofolate + 0.0079397 2-Demethylmenaquinone 8 + 0.0079397 5-Methyltetrahydrofolate + 0.0079397 acyl carrier protein + 0.0018061 Peptidoglycan polymer (n subunits) + 0.0079397 Adenosylcobalamin + 0.0018061 Anteisoheptadecanoyllipoteichoic acid (n=24), linked, unsubstituted + 0.0018061 Anteisoheptadecanoyllipoteichoic acid (n=24), linked, N-acetyl-D-glucosamine + 0.0018061 Anteisoheptadecanoyllipoteichoic acid (n=24), linked, D-alanine substituted + 0.0018061 Anteisoheptadecanoyllipoteichoic acid (n=24), linked, glucose substituted + 0.26756 L-alanine + 0.0079397 S-Adenosyl-L-methionine + 0.1934 L-arginine + 0.14833 L-asparagine + 0.14833 L-aspartate + 41.2914 ATP + 0.0079397 calcium(2+) + 0.0079397 Chloride + 0.0085871 cardiolipin (tetraoctadecanoyl, n-C18:0) + 0.0085871 cardiolipin (14-methyl-hexadecanoyl, anteiso-C17) + 0.0085871 cardiolipin (15-methyl-hexadecanoyl, iso-C17) + 0.0079397 Coenzyme A + 0.0079397 Co2+ + 0.026124 CTP + 0.0079397 Cu2+ + 0.056954 L-cysteine + 0.016825 dATP + 0.010052 dCTP + 0.010052 dGTP + DNA replication + 0.016825 dTTP + 0.0079397 Flavin adenine dinucleotide oxidized + 0.0079397 Fe2+ + 0.0079397 Fe3+ + 0.261 L-glutamine + 0.261 L-glutamate + 0.40933 Glycine + 0.0018061 glycerol teichoic acid (n=45), linked, unsubstituted + 0.0018061 glycerol teichoic acid (n=45), linked, D-ala substituted + 0.0018061 glycerol teichoic acid (n=45), linked, glucose substituted + 0.0079397 Reduced glutathione + 0.042403 GTP + 41.257 proton + 0.081948 L-histidine + 0.0018061 Isoheptadecanoyllipoteichoic acid (n=24), linked, unsubstituted + 0.0018061 Isoheptadecanoyllipoteichoic acid (n=24), linked, N-acetyl-D-glucosamine + 0.0018061 Isoheptadecanoyllipoteichoic acid (n=24), linked, D-alanine substituted + 0.0018061 Isoheptadecanoyllipoteichoic acid (n=24), linked, glucose substituted + 0.27043 L-isoleucine + 0.0079397 potassium + 0.34746 L-leucine + 0.3237 L-lysine + 0.1135 L-methionine + 0.0079397 magnesium + 0.0079397 Mn2+ + 0.0079397 Menaquinone 8 + 0.0079397 Nicotinamide adenine dinucleotide + 0.0079397 Nicotinamide adenine dinucleotide phosphate + 0.0085871 phosphatidylethanolamine (dioctadecanoyl, n-C18:0) + 0.0085871 Phosphatidylethanolamine (14-methyl-hexadecanoyl, anteiso-C17) + 0.0085871 Phosphatidylethanolamine (15-methyl-hexadecanoyl, iso-C17) + 0.0085871 Phosphatidylglycerol (dioctadecanoyl, n-C18:0) + 0.0085871 Phosphatidylglycerol (14-methyl-hexadecanoyl, anteiso-C17) + 0.0085871 Phosphatidylglycerol (15-methyl-hexadecanoyl, iso-C17) + 0.17619 L-phenylalanine + 0.0079397 Protoheme + 0.16103 L-proline + Protein biosynthesis + 0.0079397 Putrescine + 0.0079397 Pyridoxal 5-phosphate + 0.0079397 Ubiquinone-8 + 0.0079397 Riboflavin + RNA transcription + 0.21675 L-serine + 0.0079397 Siroheme + 0.0079397 sulfate + 0.0079397 Spermidine + 0.0018061 Stearoyllipoteichoic acid (n=24), linked, unsubstituted + 0.0018061 Stearoyllipoteichoic acid (n=24), linked, N-acetyl-D-glucosamine + 0.0018061 Stearoyllipoteichoic acid (n=24), linked, D-alanine substituted + 0.0018061 Stearoyllipoteichoic acid (n=24), linked, glucose substituted + 0.0018061 minor teichoic acid (acetylgalactosamine glucose phosphate, n=30) + 0.0079397 5,6,7,8-Tetrahydrofolate + 0.0079397 Thiamine diphosphate + 0.18684 L-threonine + 0.054496 L-tryptophan + 0.11104 L-tyrosine + 0.0018061 Undecaprenyl diphosphate + 0.028225 UTP + 0.30772 L-valine + 0.0079397 Zinc -> 0.0072242 Peptidoglycan polymer (n-1 subunits) + 41.257 ADP + 0.0079397 apoprotein + Produced biomass + 0.0079397 Cobinamide + 0.0079397 5,6-Dimethylbenzimidazole + 45.354 Water + 41.2491 hydrogenphosphate + 0.1849 Diphosphate  (cytosol)

10. NADH dehydrogenase (demethylmenaquinone-8 & 0 protons) (NADH9), EC 1.6.5.3
   2-Demethylmenaquinone 8 + proton + Nicotinamide adenine dinucleotide - reduced -> 2-Demethylmenaquinol 8 + Nicotinamide adenine dinucleotide  (cytosol)
   Genes: WM5_RS05310 or WM5_RS15250

11. Trimethylamine N-oxide reductase (demethylmenaquinol 8) (TMAOR2), EC 1.6.6.9
   2-Demethylmenaquinol 8 + proton + Trimethylamine N-oxide -> 2-Demethylmenaquinone 8 + Water + trimethylamine  (cytosol)